One subsystem of Model Exported from COBRA Toolbox (emilpaulitz/PCM), a genome-scale metabolic model of Arabidopsis thaliana: 6 reactions and 12 genes.

- Nicotinamide adenine dinucleotide phosphate + 2-C-Methyl-D-erythritol_4-phosphate <-> Nicotinamide adenine dinucleotide phosphate - reduced + H+, proton + 1-Deoxy-D-xylulose_5-phosphate in the chloroplast. 1-deoxy-D-xylulose-5-phosphate_isomeroreductase (EC 1.1.1.267), encoded by LOC120072196. Rhea 13717, 13718; KEGG R05688; MetaNetX MNXR153413.
- Pyruvate + H+, proton + Glyceraldehyde 3-phosphate -> CO2, carbon dioxide + 1-Deoxy-D-xylulose_5-phosphate in the chloroplast. 1-deoxy-D-xylulose-5-phosphate_synthase (EC 2.2.1.7), encoded by LOC120067246 or LOC120090062 or LOC120090221 or lcl_NC_052360.1_prot_XP_038874701.1_1753. Rhea 12605, 12606; KEGG R05636; MetaNetX MNXR153417.
- Cytidine triphosphate + H+, proton + 2-C-Methyl-D-erythritol_4-phosphate <-> Diphosphate, Pyrophosphate + 4-Cytidine_5-diphospho-2-C-methyl-D-erythritol in the chloroplast. 2-C-methyl-D-erythritol 4-phosphate cytidylyltransferase (EC 2.7.7.60), encoded by LOC120090930. Rhea 13429, 13430; KEGG R05633; MetaNetX MNXR153215.
- Adenosine 5-triphosphate + 4-Cytidine_5-diphospho-2-C-methyl-D-erythritol -> Adenosine 5-diphosphate + H+, proton + 2-Phospho-4-cytidine_5-diphospho-2-C-methyl-D-erythritol in the chloroplast. CDP-ME_kinase (EC 2.7.1.148), encoded by LOC120071604. Rhea 18437, 18438; KEGG R05634; MetaNetX MNXR153163.
- H+, proton + 2 Reduced ferredoxin + 2-C-Methyl-D-erythritol 2 4-cyclodiphosphate -> H2O, water + 2 Oxidized ferredoxin + [PR0101] 1-Hydroxy-2-methyl-2-butenyl_4-diphosphate in the chloroplast. (E)-4-hydroxy-3-methylbut-2-enyl-diphosphate synthase (EC 1.17.7.1), encoded by LOC120083582 or lcl_NC_052356.1_prot_XP_038895330.1_329 or lcl_NC_052356.1_prot_XP_038895331.1_330. KEGG R08689; MetaNetX MNXR196167.
- [PR0101] Isopentenyl_diphosphate + Dimethylallyl_diphosphate -> Diphosphate, Pyrophosphate + Geranyl_diphosphate in the chloroplast. dimethylallyltranstransferase_d0 (EC 2.5.1.1), encoded by LOC120074226 or LOC120088541. Rhea 22408, 22409; KEGG R01658; MetaNetX MNXR97512.

Subsystem: terpenoid backbone biosynthesis, MEP/DOXP pathway